One subsystem of GCA_002925905.1 (dienerlab/2026_strain_course), a genome-scale metabolic model of an organism or community that the file does not name: 19 reactions and 5 genes.

1. Succinyl-CoA:acetyl-CoA C-acyltransferase, EC 2.3.1.16, 2.3.1.9
   CoA + 3-Oxoadipyl-CoA → Acetyl-CoA + Succinyl-CoA  (cytosol)
   Genes: PRDB01000001_1_454 or PRDB01000006_1_122 or PRDB01000007_1_12 or PRDB01000009_1_35 or PRDB01000015_1_96
   KEGG R00829; MetaNetX MNXR94967

2. acetyl-CoA:propanoyl-CoA 2-C-acetyltransferase, EC 2.3.1.16, 2.3.1.9
   Acetyl-CoA + Propionyl-CoA ⇌ CoA + 2-Methylacetoacetyl-CoA  (cytosol)
   Genes: PRDB01000001_1_454 or PRDB01000006_1_122 or PRDB01000007_1_12 or PRDB01000009_1_35 or PRDB01000015_1_96
   KEGG R00927; MetaNetX MNXR95195

3. butanoyl-CoA:acetyl-CoA C-butanoyltransferase, EC 2.3.1.16, 2.3.1.9
   Acetyl-CoA + Butyryl-CoA ⇌ CoA + 3-Oxohexanoyl-CoA  (cytosol)
   Genes: PRDB01000001_1_454 or PRDB01000006_1_122 or PRDB01000007_1_12 or PRDB01000009_1_35 or PRDB01000015_1_96
   KEGG R01177; MetaNetX MNXR95196

4. Octanoyl-CoA:acetyl-CoA C-acyltransferase, EC 2.3.1.16, 2.3.1.9
   Acetyl-CoA + Octanoyl-CoA ⇌ CoA + 3-Oxodecanoyl-CoA  (cytosol)
   Genes: PRDB01000001_1_454 or PRDB01000006_1_122 or PRDB01000007_1_12 or PRDB01000009_1_35 or PRDB01000015_1_96
   KEGG R03778; MetaNetX MNXR95198

5. myristoyl-CoA:acetylCoA C-myristoyltransferase, EC 2.3.1.16, 2.3.1.9
   Acetyl-CoA + Myristoyl-CoA ⇌ CoA + 3-Oxopalmitoyl-CoA  (cytosol)
   Genes: PRDB01000001_1_454 or PRDB01000006_1_122 or PRDB01000007_1_12 or PRDB01000009_1_35 or PRDB01000015_1_96
   KEGG R03991; MetaNetX MNXR95203

6. Decanoyl-CoA:acetyl-CoA C-acyltransferase, EC 2.3.1.16, 2.3.1.9
   Acetyl-CoA + Decanoyl-CoA ⇌ CoA + 3-Oxododecanoyl-CoA  (cytosol)
   Genes: PRDB01000001_1_454 or PRDB01000006_1_122 or PRDB01000007_1_12 or PRDB01000009_1_35 or PRDB01000015_1_96
   KEGG R04742; MetaNetX MNXR95200

7. Hexanoyl-CoA:acetyl-CoA C-acyltransferase, EC 2.3.1.16, 2.3.1.9
   Acetyl-CoA + Hexanoyl-CoA ⇌ CoA + 3-Oxooctanoyl-CoA  (cytosol)
   Genes: PRDB01000001_1_454 or PRDB01000006_1_122 or PRDB01000007_1_12 or PRDB01000009_1_35 or PRDB01000015_1_96
   KEGG R04747; MetaNetX MNXR109092

8. rxn03796, EC 2.3.1.16, 2.3.1.9
   CoA + Benzoyl acetyl-CoA ⇌ H+ + Acetyl-CoA + Benzoyl-CoA  (cytosol)
   Genes: PRDB01000001_1_454 or PRDB01000006_1_122 or PRDB01000007_1_12 or PRDB01000009_1_35 or PRDB01000015_1_96
   KEGG R05506; MetaNetX MNXR109642

9. Acyl-CoA:acetyl-CoA C-acyltransferase, EC 2.3.1.16, 2.3.1.9
   Acetyl-CoA + Acyl-CoA ⇌ CoA + 3-Oxoacyl-CoA  (cytosol)
   Genes: PRDB01000001_1_454 or PRDB01000006_1_122 or PRDB01000007_1_12 or PRDB01000009_1_35 or PRDB01000015_1_96
   KEGG R00391; MetaNetX MNXR100928

10. Lauroyl-CoA:acetyl-CoA C-acyltransferase, EC 2.3.1.16, 2.3.1.9
   Acetyl-CoA + Lauroyl-CoA ⇌ CoA + 3-Oxotetradecanoyl-CoA  (cytosol)
   Genes: PRDB01000001_1_454 or PRDB01000006_1_122 or PRDB01000007_1_12 or PRDB01000009_1_35 or PRDB01000015_1_96
   KEGG R03858; MetaNetX MNXR95201

11. rxn07681, EC 2.3.1.16, 2.3.1.9
   Acetyl-CoA + OPC6-CoA ⇌ CoA + 3-Oxo-OPC8-CoA  (cytosol)
   Genes: PRDB01000001_1_454 or PRDB01000006_1_122 or PRDB01000007_1_12 or PRDB01000009_1_35 or PRDB01000015_1_96
   KEGG R07891; MetaNetX MNXR111474

12. rxn07685, EC 2.3.1.16, 2.3.1.9
   Acetyl-CoA + OPC4-CoA ⇌ CoA + 3-Oxo-OPC6-CoA  (cytosol)
   Genes: PRDB01000001_1_454 or PRDB01000006_1_122 or PRDB01000007_1_12 or PRDB01000009_1_35 or PRDB01000015_1_96
   KEGG R07895; MetaNetX MNXR111478

13. rxn07689, EC 2.3.1.16, 2.3.1.9
   Acetyl-CoA + (+)-7-Isojasmonic acid CoA ⇌ CoA + 3-Oxo-OPC4-CoA  (cytosol)
   Genes: PRDB01000001_1_454 or PRDB01000006_1_122 or PRDB01000007_1_12 or PRDB01000009_1_35 or PRDB01000015_1_96
   KEGG R07899; MetaNetX MNXR111482

14. rxn07727, EC 2.3.1.16, 2.3.1.9
   Acetyl-CoA + (4Z,7Z,10Z,13Z,16Z,19Z)-Docosahexaenoyl-CoA ⇌ CoA + (6Z,9Z,12Z,15Z,18Z,21Z)-3-Oxotetracosahexa-6,9,12,15,18,21-enoyl-CoA  (cytosol)
   Genes: PRDB01000001_1_454 or PRDB01000006_1_122 or PRDB01000007_1_12 or PRDB01000009_1_35 or PRDB01000015_1_96
   KEGG R07937; MetaNetX MNXR111520

15. rxn07743, EC 2.3.1.16, 2.3.1.9
   Acetyl-CoA + (4Z,7Z,10Z,13Z,16Z)-Docosapentaenoyl-CoA ⇌ CoA + (6Z,9Z,12Z,15Z,18Z)-3-Oxotetracosapenta-6,9,12,15,18-enoyl-CoA  (cytosol)
   Genes: PRDB01000001_1_454 or PRDB01000006_1_122 or PRDB01000007_1_12 or PRDB01000009_1_35 or PRDB01000015_1_96
   KEGG R07953; MetaNetX MNXR111536

16. 7-methyl-3-oxo-6-octenoyl-CoA:acetyl-CoA C-acyltransferase, EC 2.3.1.16, 2.3.1.9
   CoA + 7-Methyl-3-oxo-6-octenoyl-CoA ⇌ Acetyl-CoA + 5-Methylhex-4-enoyl-CoA  (cytosol)
   Genes: PRDB01000001_1_454 or PRDB01000006_1_122 or PRDB01000007_1_12 or PRDB01000009_1_35 or PRDB01000015_1_96
   KEGG R08091; MetaNetX MNXR111670

17. 3-methylcrotonyl-CoA:acetyl-CoA C-acyltransferase, EC 2.3.1.16, 2.3.1.9
   CoA + 5-Methyl-3-oxo-4-hexenoyl-CoA ⇌ H+ + Acetyl-CoA + Dimethylacryloyl-CoA  (cytosol)
   Genes: PRDB01000001_1_454 or PRDB01000006_1_122 or PRDB01000007_1_12 or PRDB01000009_1_35 or PRDB01000015_1_96
   KEGG R08095; MetaNetX MNXR111674

18. acetyl-CoA C-acyltransferase, putative / 3-ketoacyl-CoA thiolase, putative, EC 2.3.1.16, 2.3.1.9
   CoA + 3alpha,7alpha-Dihydroxy-5beta-24-oxocholestanoyl-CoA → Propionyl-CoA + Chenodeoxyglycocholoyl-CoA  (cytosol)
   Genes: PRDB01000001_1_454 or PRDB01000006_1_122 or PRDB01000007_1_12 or PRDB01000009_1_35 or PRDB01000015_1_96

19. 3-ketoacyl-CoA thiolase, EC 2.3.1.16, 2.3.1.9
   CoA + 3-Oxostearoyl-CoA → H+ + Acetyl-CoA + Palmitoyl-CoA  (cytosol)
   Genes: PRDB01000001_1_454 or PRDB01000006_1_122 or PRDB01000007_1_12 or PRDB01000009_1_35 or PRDB01000015_1_96

Genes: PRDB01000001_1_454, PRDB01000006_1_122, PRDB01000007_1_12, PRDB01000009_1_35, PRDB01000015_1_96

Subsystem: 4-ethylphenol degradation (anaerobic)